One subsystem of KBase model GCF_000021325.1, a genome-scale metabolic model of Gluconacetobacter diazotrophicus PA1 5: 46 reactions and 40 genes.
The model file names no subsystems; reactions are grouped by the subsystem or pathway that their identifiers have in BiGG, VMH, KEGG or MetaCyc, so a group may be only a fragment of its pathway.

1. guanosine-3',5'-bis(diphosphate) 3'-diphosphohydrolase, EC 3.1.7.2
   H2O + Guanosine 3',5'-bis(diphosphate) => PPi + GDP  (cytosol)
   Genes: GDIA_RS01915
   KEGG R00336

2. ATP:AMP phosphotransferase, EC 2.7.4.3
   ATP + AMP + H+ <=> 2 ADP  (cytosol)
   Genes: GDIA_RS14980
   KEGG R00127

3. AMP phosphoribohydrolase, EC 3.2.2.4
   H2O + AMP <=> ribose-5-phosphate + Adenine  (cytosol)
   Genes: GDIA_RS07430
   KEGG R00182

4. Adenine aminohydrolase, EC 3.5.4.2
   H2O + H+ + Adenine => NH3 + HYXN  (cytosol)
   Genes: ade
   KEGG R01244

5. hypoxanthine:NAD+ oxidoreductase, EC 1.17.1.4
   H2O + NAD + HYXN <=> NADH + H+ + XAN  (cytosol)
   Genes: xdhB or xdhA or xdhA
   KEGG R01768

6. xanthine:NAD+ oxidoreductase, EC 1.1.1.204, 1.17.1.4
   H2O + NAD + XAN => NADH + H+ + Urate  (cytosol)
   Genes: xdhB and xdhA
   KEGG R02103

7. Xanthosine ribohydrolase, EC 3.2.2.1, 3.2.2.8
   H2O + Xanthosine <=> D-Ribose + XAN  (cytosol)
   Genes: GDIA_RS03100 and GDIA_RS09895
   KEGG R02143

8. Adenosine ribohydrolase, EC 3.2.2.1, 3.2.2.7, 3.2.2.8
   H2O + Adenosine <=> D-Ribose + Adenine  (cytosol)
   Genes: GDIA_RS03100 and GDIA_RS09895
   KEGG R01245

9. Inosine ribohydrolase, EC 3.2.2.1, 3.2.2.2, 3.2.2.8
   H2O + Inosine <=> D-Ribose + HYXN  (cytosol)
   Genes: GDIA_RS03100 and GDIA_RS09895
   KEGG R01770

10. Guanosine ribohydrolase, EC 3.2.2.1, 3.2.2.8
   H2O + Guanosine <=> D-Ribose + Guanine  (cytosol)
   Genes: GDIA_RS03100 and GDIA_RS09895
   KEGG R01677

11. GMP:diphosphate 5-phospho-alpha-D-ribosyltransferase, EC 2.4.2.22, 2.4.2.7, 2.4.2.8
   PRPP + Guanine => PPi + H+ + GMP  (cytosol)
   Genes: gpt
   KEGG R01229

12. ATP:GMP phosphotransferase, EC 2.7.4.8
   ATP + H+ + GMP <=> ADP + GDP  (cytosol)
   Genes: gmk
   KEGG R00332

13. Guanine aminohydrolase, EC 3.5.4.3
   H2O + H+ + Guanine => NH3 + XAN  (cytosol)
   Genes: guaD
   KEGG R01676

14. XMP:pyrophosphate phosphoribosyltransferase, EC 2.4.2.22, 2.4.2.8
   PRPP + XAN => PPi + H+ + XMP  (cytosol)
   Genes: gpt
   KEGG R02142

15. Xanthosine-5'-phosphate:L-glutamine amido-ligase (AMP-forming), EC 6.3.5.2
   H2O + ATP + L-Glutamine + XMP => PPi + AMP + L-Glutamate + 3 H+ + GMP  (cytosol)
   Genes: guaA
   KEGG R01231

16. IMP:NAD+ oxidoreductase, EC 1.1.1.205
   H2O + NAD + IMP <=> NADH + H+ + XMP  (cytosol)
   Genes: guaB and GDIA_RS12710 and GDIA_RS11100 and GDIA_RS03470 and GDIA_RS13590
   KEGG R01130

17. AMP:diphosphate phospho-D-ribosyltransferase, EC 2.4.2.7, 2.4.2.8
   PRPP + Adenine => PPi + AMP + H+  (cytosol)
   Genes: GDIA_RS10330
   KEGG R00190

18. 1-(5-Phospho-D-ribosyl)-5-amino-4-imidazolecarboxylate carboxy-lyase, EC 4.1.1.21
   H+ + 5'-Phosphoribosyl-4-carboxy-5-aminoimidazole => CO2 + AIR  (cytosol)
   Genes: (purE and GDIA_RS17655) or GDIA_RS17655 or purE
   KEGG R04209

19. 2-(Formamido)-N1-(5-phosphoribosyl)acetamidine cyclo-ligase (ADP-forming), EC 6.3.3.1
   ATP + 5'-Phosphoribosylformylglycinamidine <=> ADP + Phosphate + H+ + AIR  (cytosol)
   Genes: purM
   KEGG R04208

20. rxn04457
   5-Hydroxy-2-oxo-4-ureido-2,5-dihydro-1H-imidazole-5-carboxylate => CO2 + (R)-Allantoin  (cytosol)
   KEGG R06605

21. 5-phosphoribosylamine:diphosphate phospho-alpha-D-ribosyltransferase (glutamate-amidating), EC 2.4.2.14
   H2O + L-Glutamine + PRPP => PPi + L-Glutamate + H+ + 5-Phosphoribosylamine  (cytosol)
   Genes: purF
   KEGG R01072

22. 5-Phospho-D-ribosylamine:glycine ligase (ADP-forming), EC 6.3.4.13
   ATP + Glycine + 5-Phosphoribosylamine => ADP + Phosphate + H+ + GAR  (cytosol)
   Genes: purD
   KEGG R04144

23. 10-Formyltetrahydrofolate:5'-phosphoribosylglycinamide formyltransferase, EC 2.1.2.2
   10-Formyltetrahydrofolate + GAR <=> H+ + Tetrahydrofolate + N-Formyl-GAR  (cytosol)
   Genes: purN
   KEGG R04325

24. 10-Formyltetrahydrofolate:5'-phosphoribosyl-5-amino-4-imidazolecarboxamide formyltransferase, EC 2.1.2.3
   10-Formyltetrahydrofolate + AICAR <=> Tetrahydrofolate + FAICAR  (cytosol)
   Genes: purH
   KEGG R04560

25. IMP 1,2-hydrolase (decyclizing), EC 2.1.2.3, 3.5.4.10
   H2O + IMP <=> FAICAR  (cytosol)
   Genes: purH
   KEGG R01127

26. 5'-Phosphoribosylformylglycinamide:L-glutamine amido-ligase (ADP-forming), EC 6.3.5.3
   H2O + ATP + L-Glutamine + N-Formyl-GAR => ADP + Phosphate + L-Glutamate + H+ + 5'-Phosphoribosylformylglycinamidine  (cytosol)
   Genes: purL and purQ and purS
   KEGG R04463

27. ATP:GDP phosphotransferase, EC 2.7.4.6
   ATP + GDP <=> ADP + GTP  (cytosol)
   Genes: ndk
   KEGG R00330

28. IMP:L-aspartate ligase (GDP-forming), EC 6.3.4.4
   GTP + L-Aspartate + IMP => Phosphate + GDP + 2 H+ + Adenylosuccinate  (cytosol)
   Genes: GDIA_RS02395
   KEGG R01135

29. N6-(1,2-dicarboxyethyl)AMP AMP-lyase (fumarate-forming), EC 4.3.2.2
   Adenylosuccinate <=> AMP + Fumarate  (cytosol)
   Genes: purB
   KEGG R01083

30. 1-(5'-Phosphoribosyl)-5-amino-4-(N-succinocarboxamide)-imidazole AMP-lyase, EC 4.3.2.2
   SAICAR <=> H+ + Fumarate + AICAR  (cytosol)
   Genes: purB
   KEGG R04559

31. ATP:(d)GMP phosphotransferase, EC 2.7.4.12, 2.7.4.8
   ATP + H+ + dGMP <=> ADP + dGDP  (cytosol)
   Genes: gmk
   KEGG R02090

32. ATP:dGDP phosphotransferase, EC 2.7.4.6
   ATP + dGDP <=> ADP + dGTP  (cytosol)
   Genes: ndk
   KEGG R01857

33. dGTP triphosphohydrolase, EC 3.1.5.1
   H2O + dGTP <=> Deoxyguanosine + Triphosphate  (cytosol)
   Genes: GDIA_RS02245
   KEGG R01856

34. 1-(5-Phosphoribosyl)-5-amino-4-carboxyimidazole:L-aspartate ligase (ADP-forming), EC 6.3.2.6
   ATP + L-Aspartate + 5'-Phosphoribosyl-4-carboxy-5-aminoimidazole => ADP + Phosphate + H+ + SAICAR  (cytosol)
   Genes: purC
   KEGG R04591

35. ATP:IDP phosphotransferase, EC 2.7.4.6
   ATP + IDP <=> ADP + ITP  (cytosol)
   Genes: ndk
   KEGG R00722

36. ADPribose ribophosphohydrolase, EC 3.6.1.-, 3.6.1.13, 3.6.1.21
   H2O + ADPribose => AMP + 2 H+ + ribose-5-phosphate  (cytosol)
   Genes: GDIA_RS10170
   KEGG R01054_C00117xC03736

37. 2'-Deoxyadenosine 5'-diphosphate:oxidized-thioredoxin 2'-oxidoreductase, EC 1.17.4.1
   ADP + trdrd => H2O + dADP + trdox  (cytosol)
   Genes: GDIA_RS00270 or GDIA_RS00265
   KEGG R02017

38. ATP:dAMP phosphotransferase, EC 2.7.4.11, 2.7.4.3
   ATP + H+ + dAMP <=> ADP + dADP  (cytosol)
   Genes: GDIA_RS14980
   KEGG R01547

39. ATP:dADP phosphotransferase, EC 2.7.4.6
   ATP + dADP <=> ADP + dATP  (cytosol)
   Genes: ndk
   KEGG R01137

40. ATP:sulfate adenylyltransferase, EC 2.7.7.4
   ATP + Sulfate <=> PPi + APS  (cytosol)
   Genes: cysD or cysC
   KEGG R00529

41. ATP:adenylylsulfate 3'-phosphotransferase, EC 2.7.1.25
   ATP + APS <=> ADP + 3-phosphoadenylylsulfate + H+  (cytosol)
   Genes: cysC
   KEGG R00509

42. ATP:GTP 3'-diphosphotransferase, EC 2.7.6.5
   ATP + GTP <=> AMP + 2 H+ + Guanosine 5'-triphosphate,3'-diphosphate  (cytosol)
   Genes: GDIA_RS01915
   KEGG R00429

43. ATP diphosphate-lyase (cyclizing; 3',5'-cyclic-AMP-forming), EC 4.6.1.1
   ATP => PPi + H+ + cAMP  (cytosol)
   Genes: GDIA_RS03300 or GDIA_RS03300
   KEGG R00089

44. 2'-Deoxyguanosine 5'-diphosphate:oxidized-thioredoxin 2'-oxidoreductase, EC 1.17.4.1
   GDP + trdrd => H2O + dGDP + trdox  (cytosol)
   Genes: GDIA_RS00270 or GDIA_RS00265
   KEGG R02019

45. Deoxyadenosine aminohydrolase, EC 3.5.4.4
   H2O + H+ + Deoxyadenosine => NH3 + Deoxyinosine  (cytosol)
   Genes: GDIA_RS06125
   KEGG R02556

46. Adenosine aminohydrolase, EC 3.5.4.4
   H2O + H+ + Adenosine => NH3 + Inosine  (cytosol)
   Genes: GDIA_RS06125
   KEGG R01560

Subsystem: Purine metabolism